One subsystem of AGORA2 Enterococcus faecium UAA1024, a genome-scale metabolic model of Enterococcus faecium UAA1024, version 2.01: 4 reactions and 5 genes.

1. Alanyl Aminopeptidase (Cys-Gly), EC 3.4.11.1, 3.4.11.2, 3.4.11.23, 3.4.13.-, 3.4.13.18
   L-cysteinylglycine + H2O -> L-cysteine + Glycine  (cytosol)
   Genes: U9W_RS03695 or U9W_RS03930 or U9W_RS01990

2. Gamma-Glutamylcysteine Synthetase, EC 6.3.2.2
   ATP + L-cysteine + L-glutamate -> ADP + gamma-L-Glutamyl-L-cysteine + H+ + phosphate  (cytosol)
   Genes: U9W_RS00730

3. Glutathione Synthetase, EC 6.3.2.3
   ATP + gamma-L-Glutamyl-L-cysteine + Glycine -> ADP + Reduced glutathione + H+ + phosphate  (cytosol)
   Genes: U9W_RS00730

4. glutathione disulfide reductase, EC 1.8.1.7
   2 Reduced glutathione + NADP+ <-> Oxidized glutathione + H+ + NADPH  (cytosol)
   Genes: U9W_RS05530

Subsystem: Glutathione metabolism